Generic genome-scale metabolic model of Homo sapiens (saracardoso/Metabolic_Models), a genome-scale metabolic model of Homo sapiens: subsystems with one or two reactions

1. Stearoyl Coenzyme A 9-Desaturase, EC 1.14.19.1
   H+ + heptadecanoyl-CoA + NADPH + O2 => (10Z)-heptadecenoyl-CoA + 2 H2O + NADP+  (cytosol)
   Genes: SCD or SCD5
2. Stearoyl Coenzyme A 9-Desaturase, EC 1.14.19.1
   H+ + heptadecanoyl-CoA + NADPH + O2 => 9-heptadecenoyl-CoA + 2 H2O + NADP+  (cytosol)
   Genes: SCD or SCD5
Subsystem: Fatty acid desaturation (odd-chain)

1. Dihydrolipoyl Dehydrogenase, EC 1.8.1.4
   H+ + lipoic acid + NADH <=> dihydrolipoate + NAD+  (cytosol)
   Genes: DLD
Subsystem: Lipoic acid metabolism

1. HMR 3056
   10 CoA + 10 H2O + 10 NAD+ + 10 O2 + tricosanoyl-CoA => 10 acetyl-CoA + 10 H+ + 10 H2O2 + 10 NADH + propanoyl-CoA  (peroxisome)
   Evidence: PMID 16756494
Subsystem: Beta oxidation of odd-chain fatty acids (peroxisomal)

1. Carbon-Dioxide:Ammonia Ligase (ADP-Forming, Carbamate-Phosphorylating), EC 6.3.4.16
   2 ATP + CO2 + H2O + NH4+ => 2 ADP + carbamoyl-phosphate + 3 H+ + Pi  (mitochondria)
   Genes: CPS1
   Evidence: PMID 15897806, 175068, 2893372, 3886433, 4347313, 7248316
2. RE0691, EC 2.6.1.82
   4-aminobutanal <=> 1-pyrroline + H2O  (cytosol)
   Evidence: PMID 10047787, 7040832
Subsystem: Urea cycle

1. RE2898C, EC 1.1.1.188
   monodehydroascorbate => dehydroascorbic acid + H+  (cytosol)
   Evidence: PMID 11160563
Subsystem: Vitamin C metabolism

1. FAD Diphosphatase, EC 3.6.1.18, 3.6.1.9
   FAD + H2O => AMP + 2 H+ + FMN  (extracellular)
   Genes: ENPP1
Subsystem: Vitamin B2 metabolism

1. Lysosomal Acid Phosphorylase (CoA)
   H2O + CoA => Pi + dephospho-CoA  (extracellular)
Subsystem: CoA catabolism

1. Acyl-DHAP Reductase, EC 1.1.1.101
   acylglycerone-phosphate + H+ + NADPH => NADP+ + Lysophosphatidic Acid  (peroxisome)
   Evidence: PMID 23026158, 15376627
Subsystem: Triacylglycerol synthesis

1. Benzoyl Coenzyme A Formation
   ATP + CoA + benzoate => AMP + PPi + Benzoyl Coenzyme A  (mitochondria)
   Evidence: PMID 20849615, 23342949
2. Hippurate (Benzoylglycinate) Formation
   glycine + Benzoyl Coenzyme A => CoA + H+ + hippurate  (mitochondria)
   Evidence: PMID 20849615, 23342949
Subsystem: Hippurate metabolism